One subsystem of L_lactis_310 (DriesClose/Validation-PaRMMoSaHN), a genome-scale metabolic model of an organism or community that the file does not name: 6 reactions and 2 genes.

1. D-Glucono-1,5-lactone lactonohydrolase, EC 3.1.1.17
   H2O + Gluconolactone -> H+ + GLCN  (cytosol)

2. ATP:D-Gluconate 6-phosphotransferase, EC 2.7.1.12
   ATP + GLCN -> H+ + ADP + 6-Phospho-D-gluconate  (cytosol)
   Genes: MAHDIM_08205 or MAHDIM_12415

3. L-Arabinono-1,5-lactone lactonohydrolase, EC 3.1.1.17
   H2O + L-Arabinono-1,5-lactone -> H+ + L-Arabinonate  (cytosol)

4. L-Gulono-1,4-lactone lactonohydrolase, EC 3.1.1.17
   H2O + L-Gulonolactone <-> H+ + Gulonate  (cytosol)

5. epsilon-Caprolactone lactonohydrolase, EC 3.1.1.17
   H2O + 2-Oxepanone -> H+ + 6-Hydroxyhexanoate  (cytosol)

6. L-Dehydroascorbate lactonohydrolase, EC 3.1.1.17
   H2O + Dehydroascorbate -> 2,3-Dioxo-L-gulonate  (cytosol)

Genes: MAHDIM_08205, MAHDIM_12415

Subsystem: sorbitol biosynthesis II